One subsystem of Model Exported from COBRA Toolbox (emilpaulitz/PCM), a genome-scale metabolic model of an organism or community that the file does not name: 8 reactions and 2 genes.

1. 2-oxoglutarate:NAD+ 2-oxidoreductase (CoA-succinylating);, EC 1.2.1.105
   alpha-Ketoglutarate, 2-Oxoglutarate + CoA + NAD+ + 0.447002 prot_standard → NADH + Succinyl-CoA + CO2, carbon dioxide  (chloroplast)
   Note: Evidence and GPR from Uniprot or BRENDA

2. (S)-malate:NAD+ oxidoreductase, EC 1.1.1.37
   Malate + NAD+ + 0.00206286 prot_G00689 → NADH + Oxaloacetate + H+, proton  (chloroplast)
   Genes: ATSah_0_3G43000

3. (S)-malate:NAD+ oxidoreductase (reversible), EC 1.1.1.37
   NADH + Oxaloacetate + H+, proton + 0.0021426 prot_G00689 → Malate + NAD+  (chloroplast)
   Genes: ATSah_0_3G43000

4. (S)-malate hydro-lyase (fumarate-forming), EC 4.2.1.2
   Malate + 0.447002 prot_standard → H2O, water + Fumarate  (chloroplast)
   Note: Imported from aragem model, gpr from Uniprot

5. acetyl-CoA:oxaloacetate C-acetyltransferase (thioester-hydrolysing), EC 2.3.3.1, 2.3.3.3, 2.3.3.5, 2.3.3.16
   H2O, water + [FA0705] CoA 2:0 [Acetyl coenzyme A] + Oxaloacetate + 0.447002 prot_standard → H+, proton + Citrate + CoA  (chloroplast)

6. citrate hydro-lyase (cis-aconitate-forming), EC 4.2.1.3
   Citrate + 4.73197 prot_G00418 → H2O, water + cis-Aconitate  (chloroplast)
   Genes: ATSah_0_2G15100

7. (S)-malate hydro-lyase (fumarate-forming) (reversible), EC 4.2.1.2
   H2O, water + Fumarate + 0.447002 prot_standard → Malate  (chloroplast)
   Note: Imported from aragem model, gpr from Uniprot

8. citrate hydro-lyase (cis-aconitate-forming) (reversible), EC 4.2.1.3
   H2O, water + cis-Aconitate + 4.82297 prot_G00418 → Citrate  (chloroplast)
   Genes: ATSah_0_2G15100

Genes: ATSah_0_3G43000, ATSah_0_2G15100

Subsystem: MetaCyc:TCA cycle II (plants and fungi)